One subsystem of BiGGr 562_13545, a genome-scale metabolic model of Escherichia coli (genome 562.13545): 9 reactions and 34 genes.
The model file names no subsystems; reactions are grouped by the subsystem or pathway that their identifiers have in BiGG, VMH, KEGG or MetaCyc, so a group may be only a fragment of its pathway.

reaction | equation | compartment | EC | gene rule | PMID
acetate kinase | acetate + ATP(4-) <=> acetyl phosphate(2-) + ADP(3-) | cytosol | 2.7.2.1, 2.7.2.15 | NDEOHFAL_02385 or NDEOHFAL_01911 or NDEOHFAL_03227 | -
phosphotransacetylase | acetyl-CoA(4-) + phosphate <=> acetyl phosphate(2-) + coenzyme A(4-) | cytosol | 2.3.1.8 | NDEOHFAL_02386 or NDEOHFAL_02538 | -
acetaldehyde dehydrogenase (acetylating) | acetaldehyde + coenzyme A(4-) + NAD(1-) <=> acetyl-CoA(4-) + hydron + NADH(2-) | cytosol | 1.2.1.10 | NDEOHFAL_00385 or NDEOHFAL_01347 | -
alcohol dehydrogenase (ethanol) | ethanol + NAD(1-) <=> acetaldehyde + hydron + NADH(2-) | cytosol | 1.1.1.1, 1.1.1.71 | NDEOHFAL_01347 or NDEOHFAL_01568 | -
oxaloacetate decarboxylase | hydron + oxaloacetate(2-) => CO2 + pyruvate | cytosol | 1.1.1.38, 1.1.1.40, 4.1.1.3 | NDEOHFAL_01912 | -
pyruvate formate lyase | coenzyme A(4-) + pyruvate => acetyl-CoA(4-) + formate | cytosol | 2.3.1.54 | (NDEOHFAL_00922 and NDEOHFAL_00923) or (NDEOHFAL_00922 and NDEOHFAL_03226) or (NDEOHFAL_04085 and NDEOHFAL_04086) or (NDEOHFAL_00922 and NDEOHFAL_00923 and NDEOHFAL_02665) | -
Formate-hydrogen lyase | formate + hydron => CO2 + dihydrogen | cytosol | - | (NDEOHFAL_04221 and NDEOHFAL_02571 and NDEOHFAL_02569 and NDEOHFAL_02567 and NDEOHFAL_02564 and NDEOHFAL_02565 and NDEOHFAL_02568 and NDEOHFAL_02572 and NDEOHFAL_02570 and NDEOHFAL_02566 and NDEOHFAL_02563) or (NDEOHFAL_04221 and NDEOHFAL_02819 and NDEOHFAL_02820 and NDEOHFAL_02821 and NDEOHFAL_02817 and NDEOHFAL_02818 and NDEOHFAL_02816) | - Closed in the default model.
D-lactate dehydrogenase | (R)-lactate + NAD(1-) <=> hydron + NADH(2-) + pyruvate | cytosol | 1.1.1.28 | NDEOHFAL_01466 | -
acetyl-CoA synthetase | acetate + ATP(4-) + coenzyme A(4-) => acetyl-CoA(4-) + adenosine 5'-monophosphate(2-) + diphosphate(3-) | cytosol | 6.2.1.1 | NDEOHFAL_04210 | -

Subsystem: Pyruvate metabolism